Pyrimidine metabolism in Niastella koreensis (strain DSM 17620 / KACC 11465 / GR20-10)
Subsystem of Path2Models BMID000000140932, a genome-scale metabolic model of Niastella koreensis (strain DSM 17620 / KACC 11465 / GR20-10). It holds 63 reactions and 74 genes.
The model assigns no subsystems; reactions are grouped by the KEGG pathway of their KEGG reaction, so a group may be only a fragment of its pathway. Arrows are two-way because the pipeline did not curate directions.

- UDP + ADP <-> ATP + UMP(2-) in the intracellular. ATP:UMP phosphotransferase (EC 2.7.4.14, 2.7.4.22, 2.7.4.25, 2.7.4.4), encoded by Niako_6029 or Niako_4724 or MetaCyc_GHC3_4763_MONOMER or MetaCyc_GHC3_6093_MONOMER.
- uracil + 5-phosphoribosyl diphosphate <-> diphosphate(3-) + UMP(2-) in the intracellular. UMP:diphosphate phospho-alpha-D-ribosyltransferase (EC 2.4.2.9), encoded by Niako_1166 or Niako_2206 or Niako_7008 or MetaCyc_GHC3_1183_MONOMER or MetaCyc_GHC3_7087_MONOMER.
- orotate + 5-phosphoribosyl diphosphate <-> diphosphate(3-) + orotidine 5'-phosphate(3-) in the intracellular. Orotidine-5'-phosphate:diphosphate phospho-alpha-D-ribosyl-transferase (EC 2.4.2.10), encoded by Niako_1171 or MetaCyc_GHC3_1188_MONOMER.
- H(+) + orotidine 5'-phosphate(3-) <-> CO(2) + UMP(2-) in the intracellular. orotidine-5'-phosphate carboxy-lyase (UMP-forming) (EC 4.1.1.23), encoded by Niako_4557 or MetaCyc_GHC3_4595_MONOMER.
- 2 H(+) + H2O + N-carbamoyl-beta-alaninate <-> CO(2) + beta-alanine zwitterion + NH4(+) in the intracellular. N-Carbamoyl-beta-alanine amidohydrolase (EC 3.5.1.6), encoded by MetaCyc_GHC3_463_MONOMER.
- H(+) + H2O + CTP(3-) <-> UTP (3-) + NH4(+) in the intracellular. CTP aminohydrolase (EC 3.5.4.13), encoded by Niako_0428.
- 2 H(+) + CTP(3-) + ADP + phosphate <-> UTP (3-) + NH4(+) + ATP in the intracellular. UTP:ammonia ligase (ADP-forming) (EC 6.3.4.2), encoded by Niako_4709.
- H(+) + H2O + cytidine <-> NH4(+) + uridine in the intracellular. Cytidine aminohydrolase (EC 3.5.4.5), encoded by Niako_1602.
- H(+) + H2O + dCTP(3-) <-> NH4(+) + dUTP(3-) in the intracellular. dCTP aminohydrolase (EC 3.5.4.13, 3.5.4.14), encoded by Niako_0428 or MetaCyc_GHC3_432_MONOMER.
- H2O + dUTP(3-) <-> H(+) + diphosphate(3-) + dUMP in the intracellular. dUTP nucleotidohydrolase (EC 3.6.1.19, 3.6.1.23), encoded by Niako_6997 or Niako_0569 or Niako_4698 or MetaCyc_GHC3_7076_MONOMER.
- dUDP + ADP <-> dUMP + ATP in the intracellular. ATP:dUMP phosphotransferase (EC 2.7.4.14, 2.7.4.22, 2.7.4.25, 2.7.4.4, 2.7.4.9, 2.7.4.-), encoded by Niako_6290.
- H(+) + dUMP + ADP <-> ATP + 2'-deoxyuridine in the intracellular. ATP:deoxyuridine 5'-phosphotransferase (EC 2.7.1.21, 2.7.1.76), encoded by Niako_5031 or MetaCyc_GHC3_5082_MONOMER.
- H(+) + H2O + 2'-deoxycytidine <-> NH4(+) + 2'-deoxyuridine in the intracellular. Deoxycytidine aminohydrolase (EC 3.5.4.14, 3.5.4.5), encoded by Niako_1602.
- 2'-deoxyuridine + phosphate <-> uracil + 2-deoxy-alpha-D-ribose 1-phosphate(2-) in the intracellular. deoxyuridine:orthophosphate 2-deoxy-D-ribosyltransferase (EC 2.4.2.1, 2.4.2.2, 2.4.2.23, 2.4.2.4), encoded by Niako_0188 or Niako_0381.
- thymidine + phosphate <-> thymine + 2-deoxy-alpha-D-ribose 1-phosphate(2-) in the intracellular. thymidine:phosphate deoxy-alpha-D-ribosyltransferase (EC 2.4.2.2, 2.4.2.4), no gene assigned.
- H(+) + thymine + NADPH <-> NADP(+) + 5,6-dihydrothymine in the intracellular. 5,6-Dihydrothymine:NADP+ oxidoreductase (EC 1.3.1.2), encoded by MetaCyc_GHC3_465_MONOMER.
- H2O + 5,6-dihydrothymine <-> H(+) + 3-ureido-isobutyrate in the intracellular. 5,6-Dihydrothymine amidohydrolase (EC 3.5.2.2), encoded by Niako_0458 or MetaCyc_GHC3_462_MONOMER.
- H(+) + NADH(2-) + thymine <-> 5,6-dihydrothymine + NAD(+) in the intracellular. 5,6-Dihydrothymine:NAD+ oxidoreductase (EC 1.3.1.1), encoded by MetaCyc_GHC3_465_MONOMER.
- H(+) + NADH(2-) + orotate <-> (S)-dihydroorotate + NAD(+) in the intracellular. (S)-dihydroorotate:NAD+ oxidoreductase (EC 1.3.1.14, 1.3.3.2, 1.3.99.11), encoded by Niako_5587 or MetaCyc_GHC3_5646_MONOMER.
- H2O + (S)-dihydroorotate <-> H(+) + N-carbamoyl-L-aspartate(2-) in the intracellular. (S)-dihydroorotate amidohydrolase (EC 3.5.2.3), encoded by Niako_2543 or Niako_5549 or Niako_7241 or MetaCyc_GHC3_5838_MONOMER.
- H(+) + N-carbamoyl-L-aspartate(2-) + phosphate <-> carbamoyl phosphate(2-) + L-aspartate(1-) in the intracellular. carbamoyl-phosphate:L-aspartate carbamoyltransferase (EC 2.1.3.2), encoded by Niako_1167 or MetaCyc_GHC3_1184_MONOMER.
- H2O + 2 ATP + L-glutamine zwitterion + bicarbonate <-> 2 H(+) + carbamoyl phosphate(2-) + 2 ADP + L-glutamate + phosphate in the intracellular. hydrogen-carbonate:L-glutamine amido-ligase (ADP-forming, carbamate-phosphorylating) (EC 6.3.5.5), encoded by Niako_4454 or Niako_5777 or Niako_6755 or MetaCyc_GHC3_4492_MONOMER or MetaCyc_GHC3_5838_MONOMER.
- 2 H(+) + CTP(3-) + ADP + L-glutamate + phosphate <-> UTP (3-) + H2O + ATP + L-glutamine zwitterion in the intracellular. UTP:L-glutamine amido-ligase (ADP-forming) (EC 6.3.4.2), encoded by Niako_4709 or MetaCyc_GHC3_4748_MONOMER.
- diphosphate(3-) + A 3'-phosphopolynucleotide <-> UTP (3-) + A 3'-phosphopolynucleotide in the intracellular. UTP:RNA uridylyltransferase (EC 2.7.7.48, 2.7.7.52, 2.7.7.6), encoded by Niako_4456 or Niako_4931 or Niako_4932.
- UDP + A 3'-phosphopolynucleotide <-> A 3'-phosphopolynucleotide + phosphate in the intracellular. polyribonucleotide:phosphate uridylyltransferase (EC 2.7.7.8), encoded by Niako_2635.
- A 3'-phosphopolynucleotide + CTP(3-) <-> diphosphate(3-) + A 3'-phosphopolynucleotide in the intracellular. CTP:RNA cytidylyltransferase (DNA-directed) (EC 2.7.7.48, 2.7.7.6), encoded by Niako_4456 or Niako_4931 or Niako_4932.
- CDP + A 3'-phosphopolynucleotide <-> A 3'-phosphopolynucleotide + phosphate in the intracellular. polyribonucleotide:phosphate cytidylyltransferase (EC 2.7.7.8), encoded by Niako_2635.
- diphosphate(3-) + DNA <-> dCTP(3-) + DNA in the intracellular. Deoxycytidine triphosphate:DNA deoxynucleotidyltransferase (DNA-directed) (EC 2.7.7.7), encoded by Niako_0902 or Niako_1024 or Niako_2995 or Niako_4422 or Niako_4608 or Niako_4801 or Niako_5521 or Niako_5801 or Niako_6289 or Niako_6359.
- H(+) + ATP + dCDP <-> dCTP(3-) + ADP in the intracellular. ATP:dCDP phosphotransferase (EC 2.7.4.6), encoded by Niako_2015 or MetaCyc_GHC3_2037_MONOMER.
- diphosphate(3-) + DNA <-> dTTP(3-) + DNA in the intracellular. deoxythymidine triphosphate:DNA deoxynucleotidyltransferase (DNA-directed) (EC 2.7.7.7), encoded by Niako_0902 or Niako_1024 or Niako_2995 or Niako_4422 or Niako_4608 or Niako_4801 or Niako_5521 or Niako_5801 or Niako_6289 or Niako_6359.
- H(+) + dTDP + ATP <-> dTTP(3-) + ADP in the intracellular. ATP:dTDP phosphotransferase (EC 2.7.4.6), encoded by Niako_2015 or MetaCyc_GHC3_2037_MONOMER.
- H(+) + diphosphate(3-) + UMP(2-) <-> UTP (3-) + H2O in the intracellular. Uridine triphosphate pyrophosphohydrolase (EC 3.1.3.31, 3.1.4.1, 3.6.1.19, 3.6.1.23, 3.6.1.8, 3.6.1.9), encoded by Niako_0569 or Niako_4698.
- H(+) + UDP + ATP <-> UTP (3-) + ADP in the intracellular. ATP:UDP phosphotransferase (EC 2.7.4.6), encoded by Niako_2015 or MetaCyc_GHC3_2037_MONOMER.
- H(+) + H(+) + UDP + phosphate <-> UTP (3-) + H2O in the intracellular. UTP phosphohydrolase (EC 3.1.3.31, 3.1.3.8, 3.6.1.15, 3.6.1.28, 3.6.1.3, 3.6.1.39, 3.6.1.5, 3.6.1.6, 3.6.1.9, 3.6.3.44, 3.6.4.1, 3.6.4.12, 3.6.4.13, 3.6.4.2, 3.6.4.8, 3.6.4.9), encoded by MetaCyc_GHC3_4737_MONOMER.
- orotate + succinate(2-) <-> (S)-dihydroorotate + fumarate(2-) in the intracellular. (S)-dihydroorotate:fumarate oxidoreductase (EC 1.3.98.1), encoded by Niako_5587 or MetaCyc_GHC3_5646_MONOMER.
- orotate + a quinol <-> a quinone + (S)-dihydroorotate in the intracellular. (S)-dihydroorotate:quinone oxidoreductase (EC 1.3.5.2), encoded by Niako_5587.
- H(+) + NADH(2-) + uracil <-> 5,6-dihydrouracil + NAD(+) in the intracellular. 5,6-Dihydrouracil:NAD+ oxidoreductase (EC 1.3.1.1), encoded by MetaCyc_GHC3_465_MONOMER.
- H2O + 5,6-dihydrouracil <-> H(+) + N-carbamoyl-beta-alaninate in the intracellular. 5,6-Dihydrouracil amidohydrolase (EC 3.5.2.2), encoded by Niako_0458 or MetaCyc_GHC3_462_MONOMER.
- H(+) + uracil + NADPH <-> NADP(+) + 5,6-dihydrouracil in the intracellular. 5,6-Dihydrouracil:NADP+ oxidoreductase (EC 1.3.1.1, 1.3.1.2), encoded by MetaCyc_GHC3_465_MONOMER.
- H(+) + thioredoxin disulfide + NADPH <-> thioredoxin + NADP(+) in the intracellular. NADPH:oxidized-thioredoxin oxidoreductase (EC 1.6.4.5, 1.8.1.9), encoded by Niako_0910 or Niako_4574 or MetaCyc_GHC3_918_MONOMER.
- thioredoxin + UDP <-> thioredoxin disulfide + H2O + dUDP in the intracellular. 2'-Deoxyuridine 5'-diphosphate:oxidized-thioredoxin 2'-oxidoreductase (EC 1.17.4.1), encoded by Niako_5489 or Niako_5490 or Niako_5685 or MetaCyc_GHC3_5548_MONOMER or MetaCyc_GHC3_5549_MONOMER.
- H(+) + ATP + dUDP <-> dUTP(3-) + ADP in the intracellular. ATP:dUDP phosphotransferase (EC 2.7.4.6), encoded by Niako_2015 or MetaCyc_GHC3_2037_MONOMER.
- thioredoxin + CDP <-> thioredoxin disulfide + H2O + dCDP in the intracellular. 2'-Deoxycytidine diphosphate:oxidized-thioredoxin 2'-oxidoreductase (EC 1.17.4.1), encoded by Niako_5489 or Niako_5490 or Niako_5685 or MetaCyc_GHC3_5548_MONOMER or MetaCyc_GHC3_5549_MONOMER.
- dCDP + ADP <-> dCMP(2-) + ATP in the intracellular. ATP:dCMP phosphotransferase (EC 2.7.4.14, 2.7.4.25, 2.7.4.-), encoded by Niako_4724 or MetaCyc_GHC3_4763_MONOMER.
- H2O + dCMP(2-) <-> 2'-deoxycytidine + phosphate in the intracellular. 2'-Deoxycytidine 5'-monophosphate phosphohydrolase (EC 3.1.3.-, 3.1.3.5), encoded by Niako_3502 or Niako_5275.
- H2O + dCDP <-> H(+) + dCMP(2-) + phosphate in the intracellular. dCDP nucleotidohydrolase (EC 3.6.1.12, 3.6.1.15, 3.6.1.19, 3.6.1.6, 3.6.1.9), encoded by Niako_4724.
- uridine + phosphate <-> uracil + alpha-D-ribose 1-phosphate(2-) in the intracellular. Uridine:phosphate alpha-D-ribosyltransferase (EC 2.4.2.2, 2.4.2.3), encoded by Niako_4325.
- H(+) + H2O + cytosine <-> NH4(+) + uracil in the intracellular. Cytosine aminohydrolase (EC 3.5.4.1), no gene assigned.
- (6R)-5,10-methylenetetrahydrofolate + dUMP <-> dTMP + dihydrofolate(2-) in the intracellular. 5,10-Methylenetetrahydrofolate:dUMP C-methyltransferase (EC 2.1.1.45), encoded by Niako_4592 or MetaCyc_GHC3_4630_MONOMER.
- dTDP + ADP <-> dTMP + ATP in the intracellular. ATP:dTMP phosphotransferase (EC 2.7.4.12, 2.7.4.9), encoded by Niako_6290 or MetaCyc_GHC3_6356_MONOMER.
- H2O + dTMP <-> thymidine + phosphate in the intracellular. Thymidylate 5'-phosphohydrolase (EC 3.1.3.35, 3.1.3.5), encoded by Niako_3502 or Niako_5275.
- H(+) + dTMP + ADP <-> ATP + thymidine in the intracellular. ATP:thymidine 5'-phosphotransferase (EC 2.7.1.21), encoded by Niako_5031 or MetaCyc_GHC3_5082_MONOMER.
- H2O + UMP(2-) <-> uridine + phosphate in the intracellular. Uridine 5'-monophosphate phosphohydrolase (EC 3.1.3.1, 3.1.3.2, 3.1.3.25, 3.1.3.31, 3.1.3.5, 3.1.4.16), encoded by Niako_3502 or Niako_5275.
- H(+) + uridine + GTP <-> H(+) + GDP(2-) + UMP(2-) in the intracellular. GTP:uridine 5'-phosphotransferase (EC 2.7.1.48), no gene assigned.
- H(+) + cytidine + GTP <-> H(+) + GDP(2-) + CMP in the intracellular. GTP:cytidine 5'-phosphotransferase (EC 2.7.1.-, 2.7.1.48), no gene assigned.
- UDP + H2O <-> H(+) + UMP(2-) + phosphate in the intracellular. UDP phosphohydrolase (EC 3.1.3.31, 3.6.1.15, 3.6.1.22, 3.6.1.42, 3.6.1.5, 3.6.1.6, 3.6.1.9, 3.6.4.9), no gene assigned.
- H(+) + ADP + UMP(2-) <-> uridine + ATP in the intracellular. ATP:uridine 5'-phosphotransferase (EC 2.7.1.48), no gene assigned.
- H2O + CMP <-> cytidine + phosphate in the intracellular. Cytidine-5'-monophosphate phosphohydrolase (EC 3.1.3.1, 3.1.3.2, 3.1.3.5), encoded by Niako_3502 or Niako_5275.
- H(+) + CMP + ADP <-> ATP + cytidine in the intracellular. ATP:cytidine 5'-phosphotransferase (EC 2.7.1.-, 2.7.1.48, 2.7.1.76), no gene assigned.
- H(+) + CDP + ATP <-> CTP(3-) + ADP in the intracellular. ATP:CDP phosphotransferase (EC 2.7.4.3, 2.7.4.6), encoded by Niako_2015 or MetaCyc_GHC3_2037_MONOMER.
- H2O + CTP(3-) <-> H(+) + CDP + phosphate in the intracellular. CTP phosphohydrolase (EC 3.1.3.2, 3.1.3.8, 3.1.4.16, 3.1.4.37, 3.6.1.15, 3.6.1.28, 3.6.1.3, 3.6.1.5, 3.6.1.6, 3.6.1.9, 3.6.3.44, 3.6.4.1, 3.6.4.12, 3.6.4.13, 3.6.4.2, 3.6.4.8, 3.6.4.9), no gene assigned.
- CDP + ADP <-> ATP + CMP in the intracellular. ATP:CMP phosphotransferase (EC 2.7.4.14, 2.7.4.25, 2.7.4.3), encoded by Niako_4724 or MetaCyc_GHC3_4763_MONOMER.
- H2O + CDP <-> H(+) + CMP + phosphate in the intracellular. CDP phosphohydrolase (EC 3.1.3.2, 3.1.3.31, 3.1.4.16, 3.1.4.37, 3.6.1.15, 3.6.1.5, 3.6.1.6, 3.6.1.9, 3.6.4.9), no gene assigned.